A KEGG organism pathway
Organism: Methanosarcina siciliae T4/M (Prokaryotes > Archaea > Methanobacteriota > Methanosarcina)
Projected from a reference pathway through KEGG orthologs, so not all of it need apply to this organism.

Reactions:
- D-Alanine => D-Alanyl-D-alanine. ATP + 2 D-Alanine <=> ADP + Orthophosphate + D-Alanyl-D-alanine (R01150, EC 6.3.2.4). Catalysed by D-alanine-D-alanine ligase: MSSIT_3633.
- D-Glutamine => D-Glutamate. D-Glutamine + H2O <=> D-Glutamate + Ammonia (R01579, EC 3.5.1.2). Catalysed by phosphoribosylformylglycinamidine synthase subunit PurQ / glutaminase: MSSIT_1840.
- meso-2,6-Diaminoheptanedioate => L-Lysine. meso-2,6-Diaminoheptanedioate <=> L-Lysine + CO2 (R00451, EC 4.1.1.20). Catalysed by diaminopimelate decarboxylase: MSSIT_0648.

This pathway is D-Amino acid metabolism - Methanosarcina siciliae T4/M.
KEGG pathway msw00470
Class: Metabolism > Metabolism of other amino acids
